One subsystem of 28188.26 (emmamglass/PATHGENN), a genome-scale metabolic model of Capnocytophaga canimorsus: 8 reactions and 9 genes.
The model file names no subsystems; reactions are grouped by the subsystem or pathway that their identifiers have in BiGG, VMH, KEGG or MetaCyc, so a group may be only a fragment of its pathway.
Gene identifiers with a prefix, such as deo:CAY53_10930, appear to be sequence matches in KEGG and can belong to other species.

- UDPglucuronate <-> UDPgalacturonate in the cytosol. UDP glucuronic epimerase (EC 5.1.3.6), encoded by deo:CAY53_10930 or capq:CGC52_03830.
- beta-D-Glucose 1-phosphate <-> beta-D-Glucose 6-phosphate in the cytosol. beta-D-Glucose 1-phosphate 1,6-phosphomutase (EC 5.4.2.6), encoded by caph:CGC49_05985 or orh:Ornrh_1296.
- Glucose-1-phosphate + Amylose <-> Starch + Phosphate in the cytosol. 1,4-alpha-D-Glucan:orthophosphate alpha-D-glucosyltransferase (EC 2.4.1.1), encoded by ccm:Ccan_04060.
- D-Glucoside + H2O <-> ROH + D-Glucose in the cytosol. D-Glucoside glucohydrolase (EC 3.2.1.21), encoded by bfs:BF9343_2818 or ccyn:CGC48_06530.
- CELB + H2O <-> 2 beta-D-Glucose in the cytosol. Cellobiose Glucohydrolase (EC 3.2.1.21), encoded by bfs:BF9343_2818 or ccyn:CGC48_06530.
- H2O + Sucrose <-> FRUCTOSE + ALPHA-D-GLUCOSE in the cytosol. R06088 (EC 3.2.1.20, 3.2.1.26, 3.2.1.48), encoded by arb:A9P82_00655.
- Maltose + H2O <-> 2 ALPHA-D-GLUCOSE in the cytosol. maltose glucohydrolase (EC 3.2.1.20), encoded by arb:A9P82_00655.
- beta-D-Glucose 1-phosphate + ALPHA-D-GLUCOSE -> Phosphate + Maltose in the cytosol. Maltose:phosphate 1-beta-D-glucosyltransferase (EC 2.4.1.8), encoded by ccm:Ccan_22960.

Genes: deo:CAY53_10930, capq:CGC52_03830, caph:CGC49_05985, orh:Ornrh_1296, ccm:Ccan_04060, bfs:BF9343_2818, ccyn:CGC48_06530, arb:A9P82_00655, ccm:Ccan_22960

Subsystem: Starch and sucrose metabolism